One subsystem of Model Exported from COBRA Toolbox (emilpaulitz/PCM), a genome-scale metabolic model of an organism or community that the file does not name: 5 reactions and 5 genes.

1. D-glucose-6-phosphate:NADP+ 1-oxidoreductase, EC 1.1.1.49
   NADP+ + D-Glucose 6-phosphate + 0.0046804 prot_G00171 => NADPH + 3 H+, proton + Glucono-delta-lactone-6-phosphate  (chloroplast)
   Genes: ATBur_0_1G18190

2. 6-Phosphogluconolactonase, EC 3.1.1.31
   H2O, water + Glucono-delta-lactone-6-phosphate + 0.00244887 prot_G01228 => H+, proton + 6-Phospho-D-gluconate  (chloroplast)
   Genes: ATBur_0_5G31220

3. D-glucose-6-phosphate:NADP+ 1-oxidoreductase, EC 1.1.1.49
   NADP+ + D-Glucose 6-phosphate + 0.00448817 prot_G00249 => NADPH + 3 H+, proton + Glucono-delta-lactone-6-phosphate  (chloroplast)
   Genes: ATBur_0_1G32440

4. D-glucose-6-phosphate:NADP+ 1-oxidoreductase, EC 1.1.1.49
   NADP+ + D-Glucose 6-phosphate + 0.00447468 prot_G01463 => NADPH + 3 H+, proton + Glucono-delta-lactone-6-phosphate  (chloroplast)
   Genes: ATBur_0_5G21040

5. D-glucose-6-phosphate:NADP+ 1-oxidoreductase, EC 1.1.1.49
   NADP+ + D-Glucose 6-phosphate + 0.00436579 prot_G01237 => NADPH + 3 H+, proton + Glucono-delta-lactone-6-phosphate  (chloroplast)
   Genes: ATBur_0_5G36180

Genes: ATBur_0_5G31220, ATBur_0_1G18190, ATBur_0_1G32440, ATBur_0_5G21040, ATBur_0_5G36180

Subsystem: MetaCyc:pentose phosphate pathway (oxidative branch) I